Pathway: ABC transporters - Streptococcus constellatus subsp. pharyngis C1050
KEGG pathway scg02010
Organism: Streptococcus constellatus subsp. pharyngis C1050 (Prokaryotes > Bacteria > Bacilli > Streptococcus)
Genes are placed on KEGG's reference pathway by orthology. The organism may not use every step.
Class: Environmental Information Processing > Membrane transport

Interactions and regulation (reference wiring, genes placed by orthology)
- Key: -> activation, -| inhibition, => induced expression, =| repressed expression, --- binding, -+- dissociation, ..> indirect effect, -/- lost interaction, ... state change.
- Orthophosphate is linked to the complex of pstB2/pstB1 + pstA + pstC + pstS (relation type not given)
- L-Glutamine is linked to the complex of SCI_1038 [glnQ] + SCI_1037 [glnH] (relation type not given)
- Spermidine/Putrescine is linked to the complex of potA + potB + potC + potD (relation type not given)
- L-Cystine is linked to the complex of SCI_0412 [tcyC] + SCI_0411 [tcyB] + SCI_1553 [tcyA] (relation type not given)
- Maltose/Maltodextrin is linked to SCI_1652 [msmX] (relation type not given)
- Betaine/Choline/L-Proline is linked to the complex of SCI_1381 [opuA] + SCI_1382 [opuC] (relation type not given)
- Galactose oligosaccharide/Cyclomaltodextrin/Maltodextrin is linked to the complex of SCI_1652 [msmX] + malD + malC + malX (relation type not given)
- L-Lysine is linked to the complex of SCI_0399 [lysY] + SCI_0400 [lysX1] (relation type not given)
- L-Valine/L-Leucine/L-Isoleucine is linked to the complex of SCI_0523 [livF] + SCI_0522 [livG] + SCI_0521 [livM] + SCI_0520 [livH] + SCI_0519 [livK] (relation type not given)
- Bacitracin is linked to the complex of SCI_0546 [braD] + SCI_0547 [braE] (relation type not given)
- Melibiose/Raffinose/Isomaltotriose is linked to SCI_1652 [msmX] (relation type not given)
- Mannitol/D-Sorbitol is linked to SCI_1652 [msmX] (relation type not given)
- D-Methionine is linked to the complex of metN + SCI_1549 [metI] + hlpA (relation type not given)
- Sucrose/Maltose/alpha,alpha-Trehalose is linked to SCI_1652 [msmX] (relation type not given)
- Oligopeptide is linked to the complex of amiF + amiE + amiD + amiC + aliA/amiA (relation type not given)
- Cellobiose is linked to SCI_1652 [msmX] (relation type not given)
- alpha-1,5-L-Arabinobiose/alpha-1,5-L-Arabinotriose/alpha-1,5-L-Arabinotetraose is linked to SCI_1652 [msmX] (relation type not given)
- Chitobiose is linked to SCI_1652 [msmX] (relation type not given)
- D-Glucose/D-Mannose is linked to SCI_1652 [msmX] (relation type not given)
- Adenosine/Inosine/Uridine is linked to the complex of SCI_1001 [bmpA] + SCI_0998 [nupC] + SCI_1000 [nupA] + SCI_0999 [nupB] (relation type not given)
- Zinc cation is linked to the complex of adcC + adcB + adcA/SCI_0759 [znuA] (relation type not given)
- Manganese/Zinc cation is linked to the complex of SCI_1672 [psaB] + SCI_1673 [psaC] + SCI_1674 [psaA] (relation type not given)
- AI-2/D-Ribose/D-Xylose is linked to SCI_1699 [rbsB] (relation type not given)
- Biotin is linked to bioY (relation type not given)
- Biotin is linked to the complex of cbiQ group (cbiQ, SCI_0287 [ecfT], SCI_1307 [ecfT], SCI_1525 [ecfT]) + cbiO2 + bioY + cbiO1 (relation type not given)

Genes
- potD (SCI_1075): spermidine/putrescine-binding periplasmic protein [K11069]
- potC (SCI_1076): spermidine/putrescine transport system permease protein [K11070]
- potB (SCI_1077): spermidine/putrescine transport system permease protein [K11071]
- potA (SCI_1078): spermidine/putrescine transport ATP-binding protein [K11072; EC 7.6.2.11]
- SCI_1382: putative ABC transporter [K05845, K05846]
- SCI_1381: putative ABC transporter [K05847; EC 7.6.2.9]
- SCI_1652: ABC transporter, ATP-binding protein [K10112; EC 7.5.2.-]
- malX (SCI_1859): maltose/maltodextrin-binding protein [K15770]
- malC (SCI_1860): maltose/maltodextrin transport system permease protein [K15771]
- malD (SCI_1861): maltose/maltodextrin transport system permease protein [K15772]
- SCI_1001: putative lipoprotein [K07335]
- SCI_0999: putative ABC transporter, permease protein [K23535]
- SCI_0998: putative ABC transporter, permease protein [K23536]
- SCI_1000: putative ABC transporter, ATP-binding protein [K23537]
- SCI_1699: putative periplasmic sugar-binding protein [K10439]
- pstS (SCI_0727): putative ABC transporter, phosphate transport system [K02040]
- pstC (SCI_0728): putative phosphate transport protein [K02037]
- pstA (SCI_0729): phosphate transport system permease protein [K02038]
- pstB2 (SCI_0730): phosphate transport system, ATP-binding protein [K02036; EC 7.3.2.1]
- pstB1 (SCI_0731): phosphate transport system, ATP-binding protein [K02036; EC 7.3.2.1]
- SCI_1037: putative glutamine ABC transporter/glutamine-binding protein [K10036, K10037]
- SCI_1038: ABC transporter, ATP-binding protein [K10038; EC 7.4.2.1]
- SCI_1553: ABC transporter, substrate-binding protein [K02424]
- SCI_0411: inner membrane amino-acid ABC transporter permease protein [K10009]
- SCI_0412: ABC transport system, ATP-binding protein [K10010; EC 7.4.2.1]
- SCI_0400: ABC uptake transporter substrate binding protein/membrane-spanning protein [K17073]
- SCI_0399: polar amino acid transport system, ATP-binding protein [K17076]
- SCI_0519: ABC-type transport system, periplasmic binding protein [K01999]
- SCI_0520: branched chain amino acid ABC transporter, permease protein [K01997]
- SCI_0521: putative ABC transporter membrane-spanning permease [K01998]
- SCI_0522: putative branched-chain amino acid transport protein [K01995]
- SCI_0523: branched-chain amino acid transport protein [K01996]
- hlpA (SCI_1552): putative lipoprotein [K02073]
- SCI_1549: putative ABC transporter permease protein [K02072]
- metN (SCI_1550): methionine import ATP-binding protein [K02071]
- aliA (SCI_1606): oligopeptide-binding protein AliA [K15580]
- amiA (SCI_1607): oligopeptide-binding protein AmiA [K15580]
- amiC (SCI_1605): oligopeptide transport system permease protein AmiC [K15581]
- amiD (SCI_1604): oligopeptide transport system permease protein AmiD [K15582]
- amiE (SCI_1603): oligopeptide transport ATP-binding protein AmiE [K15583]
- amiF (SCI_1602): oligopeptide transport ATP-binding protein AmiF [K10823]
- adcA (SCI_0140): zinc-binding lipoprotein AdcA [K09815]
- SCI_0759: metal binding lipoprotein [K09815]
- adcB (SCI_0139): ABC transporter permease [K09816]
- adcC (SCI_0138): putative zinc transport system ATP-binding protein [K09817; EC 7.2.2.20]
- SCI_1674: putative metal ABC transporter substrate-binding lipoprotein [K19971]
- SCI_1673: ABC transporter, permease component [K19972]
- SCI_1672: putative ABC transporter, ATP-binding protein [K10830; EC 7.2.2.5]
- bioY (SCI_0698): putative biotin synthase [K03523]
- SCI_0287: hypothetical protein [K16785]
- SCI_1307: hypothetical protein [K16785]
- SCI_1525: ABC transporter permease protein [K16785]
- cbiQ (SCI_1919): putative cobalt transport protein CbiQ [K16785]
- cbiO2 (SCI_1921): cobalt import ATP-binding protein [K16786; EC 7.-.-.-]
- cbiO1 (SCI_1920): cobalt import ATP-binding protein [K16787; EC 7.-.-.-]
- SCI_0547: putative ABC transporter permease [K19084]
- SCI_0546: putative ABC transporter ATP-binding protein [K19083]
- ftsX (SCI_0631): cell division ABC transporter [K09811]
- ftsE (SCI_0630): cell division ATP-binding protein FtsE [K09812]
- SCI_1305: putative ABC transporter, ATP-binding/permease protein [K14698; EC 7.-.-.-]
- SCI_1304: putative ABC transporter, ATP-binding/permease protein [K14699; EC 7.-.-.-]
- SCI_0890: ABC-type multidrug transport system, permease component [K18890]
- SCI_0793: ABC-type transport system, ATPase and permease component [K18216]
- SCI_0794: putative ABC transporter [K18217]
- SCI_0674: putative ABC transporter ATP-binding/permease protein [K18887]
- SCI_1041: putative ATP-binding/permease protein [K18887]
- lmrA1 (SCI_1593): putative ABC-type multidrug transport system protein [K18887]
- SCI_0675: putative ABC transporter ATP-binding/permease protein [K18888]
- SCI_1040: putative multidrug ABC transporter permease/ATPase [K18888]
- lmrA2 (SCI_1592): putative ABC transporter [K18888]
- SCI_0579: putative ABC-type bacteriocin transporter [K20344]
